Primary bile acid biosynthesis in an organism that the file does not name
Subsystem of ecKmarx (ecModels, model), a genome-scale metabolic model of an organism that the file does not name. It holds 9 reactions and 3 genes.

reaction | equation | compartment | EC | gene rule | PMID
r_0330: 3alpha,7alpha-dihydroxy-5beta-cholestanate:CoA ligase (AMP-forming) | 3alpha,7alpha-dihydroxy-5beta-cholestanate + ATP + CoA → (25R)-3alpha,7alpha-dihydroxy-5beta-cholestanoyl-CoA + AMP + diphosphate | cytoplasm | 6.2.1.7 | FAT1 | -
r_0332: 3alpha,7alpha,12alpha,24-tetrahydroxy-5beta-cholestanoyl-CoA:NAD+ oxidoreductase | 3alpha,7alpha,12alpha,24-tetrahydroxy-5beta-cholestanoyl-CoA + NAD → 3alpha,7alpha,12alpha-trihydroxy-5beta-24-oxocholestanoyl-CoA + H+ + NADH | cytoplasm | 1.1.1.35 | FOX2 | -
r_0332_REV: 3alpha,7alpha,12alpha,24-tetrahydroxy-5beta-cholestanoyl-CoA:NAD+ oxidoreductase (reversible) | 3alpha,7alpha,12alpha-trihydroxy-5beta-24-oxocholestanoyl-CoA + H+ + NADH → 3alpha,7alpha,12alpha,24-tetrahydroxy-5beta-cholestanoyl-CoA + NAD | cytoplasm | 1.1.1.35 | FOX2 | -
arm_r_0331: 3alpha,7alpha,24-trihydroxy-5beta-cholestanoyl-CoA:NAD+ oxidoreductase (arm) | 3alpha,7alpha,24-trihydroxy-5beta-cholestanoyl-CoA + NAD → pmet_r_0331 | cytoplasm | - | FOX2 or KLMA_30357 | -
r_0331No1: 3alpha,7alpha,24-trihydroxy-5beta-cholestanoyl-CoA:NAD+ oxidoreductase (No1) | 9.8155e-07 prot_W0TJE4 + pmet_r_0331 → 3alpha,7alpha-dihydroxy-5beta-24-oxocholestanoyl-CoA + H+ + NADH | cytoplasm | - | FOX2 | -
arm_r_0331_REV: 3alpha,7alpha,24-trihydroxy-5beta-cholestanoyl-CoA:NAD+ oxidoreductase (reversible) (arm) | 3alpha,7alpha-dihydroxy-5beta-24-oxocholestanoyl-CoA + H+ + NADH → pmet_r_0331_REV | cytoplasm | - | FOX2 or KLMA_30357 | -
r_0331_REVNo1: 3alpha,7alpha,24-trihydroxy-5beta-cholestanoyl-CoA:NAD+ oxidoreductase (reversible) (No1) | 1.5347e-05 prot_W0TJE4 + pmet_r_0331_REV → 3alpha,7alpha,24-trihydroxy-5beta-cholestanoyl-CoA + NAD | cytoplasm | - | FOX2 | -
r_0331_REVNo2: 3alpha,7alpha,24-trihydroxy-5beta-cholestanoyl-CoA:NAD+ oxidoreductase (reversible) (No2) | 1.5347e-05 prot_W0T7P9 + pmet_r_0331_REV → 3alpha,7alpha,24-trihydroxy-5beta-cholestanoyl-CoA + NAD | cytoplasm | - | KLMA_30357 | -
r_0331No2: 3alpha,7alpha,24-trihydroxy-5beta-cholestanoyl-CoA:NAD+ oxidoreductase (No2) | 9.8155e-07 prot_W0T7P9 + pmet_r_0331 → 3alpha,7alpha-dihydroxy-5beta-24-oxocholestanoyl-CoA + H+ + NADH | cytoplasm | - | KLMA_30357 | -

Genes: FAT1, FOX2, KLMA_30357